Path2Models BMID000000141785: Phenylpropanoid biosynthesis
Organism: Arthrobacter sp. (strain FB24)
4 reactions and 6 genes.
The model assigns no subsystems; reactions are grouped by the KEGG pathway of their KEGG reaction, so a group may be only a fragment of its pathway. Arrows are two-way because the pipeline did not curate directions.

1. beta-D-Glucosyl-2-coumarinate glucohydrolase (MNXR942_i), EC 3.2.1.21
   H2O + cis-beta-D-glucosyl-2-hydroxycinnamate ⇌ cis-2-coumarate + D-glucopyranose  (intracellular)
   Genes: Arth_1839 or Arth_2977 or Arth_3149 or Arth_3445
   KEGG R04998

2. R04999 (MNXR15869_i)
   H2O + coumarin ⇌ H(+) + cis-2-coumarate  (intracellular)
   KEGG R04999

3. trans-Cinnamate:CoA ligase (AMP-forming) (MNXR15003_i), EC 6.2.1.-, 6.2.1.12
   diphosphate(3-) + AMP + (E)-cinnamoyl-CoA(4-) ⇌ CoA + ATP + (2E)-3-phenylprop-2-enoate  (intracellular)
   Genes: MetaCyc_GHIF_3894_MONOMER
   KEGG R02255

4. L-phenylalanine ammonia-lyase (trans-cinnamate-forming) (MNXR7145_i), EC 4.3.1.24, 4.3.1.25, 4.3.1.5
   NH4(+) + (2E)-3-phenylprop-2-enoate ⇌ L-phenylalanine  (intracellular)
   Genes: MetaCyc_GHIF_3931_MONOMER
   KEGG R00697

Genes: Arth_1839, Arth_2977, Arth_3149, Arth_3445, MetaCyc_GHIF_3931_MONOMER, MetaCyc_GHIF_3894_MONOMER